# Ascorbate and aldarate metabolism - Salinarchaeum sp. IM2453
KEGG pathway saim00053
Organism: Salinarchaeum sp. IM2453 (Prokaryotes > Archaea > Methanobacteriota > Salinarchaeum)
Derived from the reference map by orthology, which does not show that the pathway is active here.
Class: Metabolism > Carbohydrate metabolism

Reactions
UDP-glucose => UDP-glucuronate. UDP-glucose + H2O + 2 NAD+ <=> UDP-glucuronate + 2 NADH + 2 H+ (R00286, EC 1.1.1.22). Catalysed by UDPglucose 6-dehydrogenase: K0C01_09315.
D-Glucuronolactone <=> D-Glucarate. D-Glucuronolactone + NAD+ + 2 H2O <=> D-Glucarate + NADH + H+ (R02957, EC 1.2.1.3). Catalysed by aldehyde dehydrogenase (NAD+): K0C01_08855.
2,5-Dioxopentanoate <=> 2-Oxoglutarate. 2,5-Dioxopentanoate + NADP+ + H2O <=> 2-Oxoglutarate + NADPH + H+ (R00264, EC 1.2.1.3). Catalysed by aldehyde dehydrogenase (NAD+): K0C01_08855.
